Fructose and mannose metabolism in Streptococcus mutans UA159
Subsystem of AGORA2 Streptococcus mutans UA159, a genome-scale metabolic model of Streptococcus mutans UA159, version 2.01. It holds 14 reactions and 25 genes.

1. Fructose-2, 6-Bisphosphate 2-Phosphatase, EC 3.1.3.46
   beta-D-fructofuranose 2,6-bisphosphate(4-) + Water => D-Fructose 6-phosphate + hydrogenphosphate  (cytosol)
   Genes: NP_721592.1 or SMU_1213c
   KEGG R02731; MetaNetX MNXR99466

2. mannitol-1-phosphate 5-dehydrogenase, EC 1.1.1.17
   D-Mannitol 1-phosphate + Nicotinamide adenine dinucleotide <=> D-Fructose 6-phosphate + proton + Nicotinamide adenine dinucleotide - reduced  (cytosol)
   Genes: (NP_721566.1 or SMU_1182) or (NP_721566.1 or SMU_1182)
   MetaNetX MNXR83262

3. Mannose-6-Phosphate Isomerase, EC 5.3.1.8
   D-Mannose 6-phosphate <=> D-Fructose 6-phosphate  (cytosol)
   Genes: SMU_1839 or NP_722156.1
   KEGG R01819; MetaNetX MNXR101382

4. sorbitol-6-phosphate dehydrogenase, EC 1.1.1.140
   Nicotinamide adenine dinucleotide + D-Sorbitol 6-phosphate <=> D-Fructose 6-phosphate + proton + Nicotinamide adenine dinucleotide - reduced  (cytosol)
   Genes: (SMU_308 or NP_720765.1) or (SMU_308 or NP_720765.1)
   MetaNetX MNXR84172

5. Fucokinase, EC 2.7.1.52
   ATP + L-fucose => ADP + L-Fucose 1-phosphate + proton  (cytosol)
   Genes: SMU_871 or NP_721280.1 or NP_720588.1 or SMU_113
   MetaNetX MNXR99595

6. Hexokinase (D-Mannose:ATP), EC 2.7.1.1, 2.7.1.7
   ATP + D-Mannose => ADP + proton + D-Mannose 6-phosphate  (cytosol)
   Rhea 11031; KEGG R01326; MetaNetX MNXR95795

7. Alpha-galactosidase (EC 3.2.1.22)
   Water + mannotriose (beta-1,4) <=> D-Galactose + Melibiose  (cytosol)
   Genes: NP_721286.1 or SMU_877
   MetaNetX MNXR79744

8. D-Sorbitol Dehydrogenase (D-Fructose Producing), EC 1.1.1.14, 1.1.1.15
   Nicotinamide adenine dinucleotide + D-glucitol => D-Fructose + proton + Nicotinamide adenine dinucleotide - reduced  (cytosol)
   KEGG R00875; MetaNetX MNXR104283

9. Hexokinase (D-Fructose:ATP), EC 2.7.1.1, 2.7.1.4
   ATP + D-Fructose => ADP + D-Fructose 6-phosphate + proton  (cytosol)
   Genes: SMU_1840 or NP_722157.1
   KEGG R00867; MetaNetX MNXR100614

10. Ketohexokinase, EC 2.7.1.3
   ATP + D-Fructose => ADP + D-Fructose 1-phosphate + proton  (cytosol)
   Genes: SMU_1126 or NP_721513.1
   Rhea 18148; KEGG R00866; MetaNetX MNXR100936

11. D-Fructose 1-Phosphate D-Glyceraldehyde-3-Phosphate-Lyase, EC 4.1.2.13
   D-Fructose 1-phosphate <=> Dihydroxyacetone phosphate + D-Glyceraldehyde  (cytosol)
   Genes: SMU_99
   Rhea 30854; KEGG R02568; MetaNetX MNXR99460

12. Triokinase, EC 2.7.1.28
   ATP + D-Glyceraldehyde => ADP + Glyceraldehyde 3-phosphate + proton  (cytosol)
   Genes: SMU_1252 or NP_721628.1
   KEGG R01059; MetaNetX MNXR104940

13. xylose isomerase, EC 5.3.1.5
   D-glucose <=> D-Fructose  (cytosol)
   Genes: NP_720764.1 or SMU_307
   MetaNetX MNXR93649

14. salicylaldehyde:NAD+ oxidoreductase
   Water + Nicotinamide adenine dinucleotide + Salicylaldehyde <=> 2 proton + Nicotinamide adenine dinucleotide - reduced + Salicylic acid, o-Hydroxybenzoic acid  (cytosol)
   Genes: SMU_989 or NP_721384.1

Genes: SMU_99, NP_721592.1, SMU_1213c, SMU_871, NP_721280.1, NP_720588.1, SMU_113, SMU_1840, NP_722157.1, SMU_1126, NP_721513.1, NP_721566.1, SMU_1182, SMU_1839, NP_722156.1, NP_721286.1, SMU_877, SMU_308, NP_720765.1, SMU_989, NP_721384.1, SMU_1252, NP_721628.1, NP_720764.1, SMU_307